Pathway: Butanoate metabolism - Lactiplantibacillus plantarum 16
KEGG pathway lpz00650
Organism: Lactiplantibacillus plantarum 16 (Prokaryotes > Bacteria > Bacilli > Lactiplantibacillus)
Genes are placed on KEGG's reference pathway by orthology. The organism may not use every step.
Class: Metabolism > Carbohydrate metabolism

GABA (gamma-Aminobutyrate) shunt (module M00027, partly present):
1. L-Glutamate => 4-Aminobutanoate. L-Glutamate <=> 4-Aminobutanoate + CO2 (R00261, EC 4.1.1.15). Catalysed by glutamate decarboxylase: Lp16_2680.
2. 4-Aminobutanoate <=> Succinate semialdehyde. Reaction R01648 or R10178. No gene is listed for this step.
3. Succinate semialdehyde => Succinate. Succinate semialdehyde + NAD+ + H2O <=> Succinate + NADH + H+ (R00713, EC 1.2.1.16). Catalysed by succinate-semialdehyde dehydrogenase / glutarate-semialdehyde dehydrogenase: Lp16_2435. Alternatively: Succinate semialdehyde + NADP+ + H2O <=> Succinate + NADPH + H+ (R00714, EC 1.2.1.16, 1.2.1.79). Catalysed by succinate-semialdehyde dehydrogenase / glutarate-semialdehyde dehydrogenase: Lp16_2435.

Further reactions:
* Acetoacetyl-CoA + Acetyl-CoA => (S)-3-Hydroxy-3-methylglutaryl-CoA. (S)-3-Hydroxy-3-methylglutaryl-CoA + CoA <=> Acetyl-CoA + H2O + Acetoacetyl-CoA (R01978, EC 2.3.3.10). Catalysed by hydroxymethylglutaryl-CoA synthase: Lp16_1608.
* Pyruvate => Acetyl-CoA. Acetyl-CoA + Formate <=> CoA + Pyruvate (R00212, EC 2.3.1.54). Catalysed by formate C-acetyltransferase: Lp16_2608.
* Pyruvate => (S)-2-Acetolactate. (S)-2-Acetolactate + CO2 <=> 2 Pyruvate (R00226, EC 2.2.1.6). Catalysed by acetolactate synthase I/II/III large subunit: Lp16_0815.
* (S)-2-Acetolactate => (R)-Acetoin. (S)-2-Acetolactate <=> (R)-Acetoin + CO2 (R02948, EC 4.1.1.5). Catalysed by acetolactate decarboxylase: Lp16_1575.
* Butanal => Butanoyl-CoA. Butanal + CoA + NAD+ <=> Butanoyl-CoA + NADH + H+ (R01172, EC 1.2.1.10). Catalysed by acetaldehyde dehydrogenase / alcohol dehydrogenase: Lp16_2819, Lp16_0292.
